Organism: Bos taurus
Category: Metabolic

## Description
A triglyceride (TG, triacylglycerol, TAG, or triacylglyceride) is an ester derived from glycerol and three fatty acids. Triglycerides are the main constituents of body fat in humans and other animals, as well as vegetable fat. They are also present in the blood to enable the bidirectional transference of adipose fat and blood glucose from the liver, and are a major component of human skin oils (Wikipedia). De novo biosynthesis of triglycerides is also known as the phosphatidic acid pathway, and it is mainly associated with the liver and adipose tissue. All membrane-localized enzymes are coloured dark green in the image. First, dihydroxyacetone phosphate (or glycerone phosphate) from glycolysis is used by the cytosolic enzyme glycerol-3-phosphate dehydrogenase [NAD(+)] to synthesize sn-glycerol 3-phosphate. Second, the mitochondrial outer membrane enzyme glycerol-3-phosphate acyltransferase esterifies an acyl-group to the sn-1 position of sn-glycerol 3-phosphate to form 1-acyl-sn-glycerol 3-phosphate (lysophosphatidic acid or LPA). The next three steps are localized to the endoplasmic reticulum membrane. The enzyme 1-acyl-sn-glycerol-3-phosphate acyltransferase converts LPA into phosphatidic acid (1,2-diacyl-sn-glycerol 3-phosphate) by esterifying an acyl-group to the sn-2 position of the glycerol backbone. Next, magnesium-dependent phosphatidate phosphatase catalyzes the conversion of phosphatidic acid into diacylglycerol. Last, the enzyme diacylglycerol O-acyltransferase synthesizes triacylglycerol from diacylglycerol and a fatty acyl-CoA.

## Proteins
Glycerol-3-phosphate dehydrogenase [NAD(+)], cytoplasmic (GPD1, Q5EA88); Dihydroxyacetone phosphate acyltransferase (GNPAT, A4IF87); Lipin 1 (LPIN1, E1BPE8); Diacylglycerol O-acyltransferase 1 (DGAT1, Q8MK44); 1-acyl-sn-glycerol-3-phosphate acyltransferase alpha (AGPAT1, Q95JH2)

## Metabolites
Coenzyme A; DG(20:4(8Z,11Z,14Z,17Z)/20:4(8Z,11Z,14Z,17Z)/0:0); Dihydroxyacetone phosphate; Eicosatetraenoyl-CoA; Glycerol 3-phosphate; Hydrogen Ion; LPA(20:4(8Z,11Z,14Z,17Z)/0:0); NAD; NADH; Osbondoyl-CoA; PA(20:4(8Z,11Z,14Z,17Z)/20:4(8Z,11Z,14Z,17Z)); Phosphate; TG(20:4(8Z,11Z,14Z,17Z)/20:4(8Z,11Z,14Z,17Z)/22:5(4Z,7Z,10Z,13Z,16Z)); Water

## Reactions and transport
1. NADH + Dihydroxyacetone phosphate + Hydrogen Ion => NAD + Glycerol 3-phosphate; catalyst: Glycerol-3-phosphate dehydrogenase [NAD(+)], cytoplasmic (GPD1)
2. Eicosatetraenoyl-CoA + Glycerol 3-phosphate => Coenzyme A + LPA(20:4(8Z,11Z,14Z,17Z)/0:0); catalyst: Dihydroxyacetone phosphate acyltransferase (GNPAT)
3. Transport: LPA(20:4(8Z,11Z,14Z,17Z)/0:0) [Mitochondrial Outer Membrane] => LPA(20:4(8Z,11Z,14Z,17Z)/0:0) [Endoplasmic Reticulum Membrane]
4. LPA(20:4(8Z,11Z,14Z,17Z)/0:0) + Eicosatetraenoyl-CoA => Coenzyme A + PA(20:4(8Z,11Z,14Z,17Z)/20:4(8Z,11Z,14Z,17Z)); catalyst: 1-acyl-sn-glycerol-3-phosphate acyltransferase alpha (AGPAT1)
5. Water + PA(20:4(8Z,11Z,14Z,17Z)/20:4(8Z,11Z,14Z,17Z)) => DG(20:4(8Z,11Z,14Z,17Z)/20:4(8Z,11Z,14Z,17Z)/0:0) + Phosphate; catalyst: Lipin 1 (LPIN1)
6. DG(20:4(8Z,11Z,14Z,17Z)/20:4(8Z,11Z,14Z,17Z)/0:0) + Osbondoyl-CoA => Coenzyme A + TG(20:4(8Z,11Z,14Z,17Z)/20:4(8Z,11Z,14Z,17Z)/22:5(4Z,7Z,10Z,13Z,16Z)); catalyst: Diacylglycerol O-acyltransferase 1 (DGAT1)

## Linked pathways
Glycolysis via Dihydroxyacetone phosphate

## References
PMID 8944226

Pathway: De Novo Triacylglycerol Biosynthesis TG(20:4(8Z,11Z,14Z,17Z)/20:4(8Z,11Z,14Z,17Z)/22:5(4Z,7Z,10Z,13Z,16Z)) (SMP0076871, PW077887)